Tetracycline biosynthesis in Pedobacter heparinus (strain ATCC 13125 / DSM 2366 / NCIB 9290)
Subsystem of Path2Models BMID000000140907, a genome-scale metabolic model of Pedobacter heparinus (strain ATCC 13125 / DSM 2366 / NCIB 9290). It holds 1 reaction and 4 genes.
The model assigns no subsystems; reactions are grouped by the KEGG pathway of their KEGG reaction, so a group may be only a fragment of its pathway. Arrows are two-way because the pipeline did not curate directions.

reaction | equation | compartment | EC | gene rule | PMID
Acetyl-CoA:carbon-dioxide ligase (ADP-forming) | H(+) + malonyl-CoA(5-) + ADP + phosphate <=> acetyl-CoA(4-) + ATP + bicarbonate | intracellular | 6.4.1.2 | Phep_0580 or Phep_1414 or Phep_3818 or Phep_3819 | -